N10-formyl-tetrahydrofolate biosynthesis in an organism or community that the file does not name
Subsystem of filtered-Reactions.tbl (DriesClose/Validation-PaRMMoSaHN), a genome-scale metabolic model of an organism or community that the file does not name. It holds 3 reactions and 3 genes.

1. 5-Formyltetrahydrofolate cyclo-ligase (ADP-forming) (rxn01653_c0), EC 6.3.3.2
   ATP + 5-Formyltetrahydrofolate -> ADP + Phosphate + 5-10-Methenyltetrahydrofolate  (cytosol)
   Genes: OCPOBL_11365

2. 5,10-Methylenetetrahydrofolate:glycine hydroxymethyltransferase (rxn00692_c0), EC 2.1.2.1
   H2O + Glycine + 5-10-Methylenetetrahydrofolate <-> L-Serine + Tetrahydrofolate  (cytosol)
   Genes: OCPOBL_23760 or OCPOBL_26930

3. 5,10-methylenetetrahydromethanopterin:glycine hydroxymethyltransferase (rxn15964_c0), EC 2.1.2.1
   L-Serine + H4MPT -> H2O + Glycine + 5,10-Methylenetetrahydromethanopterin  (cytosol)
   Genes: OCPOBL_23760 or OCPOBL_26930 Closed in the default model.